One subsystem of AGORA2 Acinetobacter baumannii ATCC 19606, a genome-scale metabolic model of Acinetobacter baumannii ATCC 19606, version 2.01: 9 reactions and 18 genes.

1. Carbamoyl-Phosphate Synthase (Glutamine-Hydrolysing), EC 6.3.5.5
   2 ATP + L-glutamine + H2O + Bicarbonate -> 2 ADP + Carbamoyl phosphate + L-glutamate + 2 H+ + phosphate  (cytosol)
   Genes: 575584.3.2187_1.peg or 575584.3.2188_4.peg
   Rhea 18636; KEGG R00575; MetaNetX MNXR96485

2. aspartate carbamoyltransferase, EC 2.1.3.2
   L-aspartate + Carbamoyl phosphate -> N-Carbamoyl-L-aspartate + H+ + phosphate  (cytosol)
   Genes: 575584.3.3077_5.peg
   Rhea 20016; KEGG R01397; MetaNetX MNXR96080

3. Dihydroorotase, EC 3.5.2.3
   (S)-dihydroorotate + H2O <-> N-Carbamoyl-L-aspartate + H+  (cytosol)
   Genes: 575584.3.2906_6.peg or 575584.3.3078_6.peg
   Rhea 24299; KEGG R01993; MetaNetX MNXR97428

4. CTP Synthase (Glutamine), EC 6.3.4.2
   ATP + L-glutamine + H2O + UTP -> ADP + CTP + L-glutamate + 2 H+ + phosphate  (cytosol)
   Genes: 575584.3.69_19.peg
   Rhea 26429; KEGG R00573; MetaNetX MNXR96945

5. dihydoorotic acid dehydrogenase (quinone8), EC 1.3.5.2
   (S)-dihydroorotate + Ubiquinone-8 -> Orotate + Ubiquinol-8  (cytosol)
   Genes: 575584.3.861_12.peg
   MetaNetX MNXR68704

6. Orotidine-5-phosphate pyrophosphate phosphoribosyltransferase, EC 2.4.2.10
   Orotate + 5-Phospho-alpha-D-ribose 1-diphosphate -> Orotidine 5-phosphate + Diphosphate  (cytosol)
   Genes: 575584.3.3400_13.peg
   MetaNetX MNXR69599

7. Orotidine-5-Phosphate Decarboxylase, EC 4.1.1.23
   H+ + Orotidine 5-phosphate -> CO2 + UMP  (cytosol)
   Genes: 575584.3.409_14.peg
   Rhea 11599; KEGG R00965; MetaNetX MNXR102190

8. dihydroorotic acid (menaquinone-8), EC 1.3.5.2
   (S)-dihydroorotate + Menaquinone 8 -> Menaquinol 8 + Orotate  (cytosol)
   Genes: 575584.3.861_12.peg
   MetaNetX MNXR26702

9. yUMP synthetase, EC 4.2.1.70
   alpha-D-Ribose 5-phosphate + uracil <-> H2O + Pseudouridine 5-phosphate  (cytosol)
   Genes: ((DJ41_RS18475 or DJ41_RS07815 or DJ41_RS14645) and DJ41_RS11670) or ((DJ41_RS14725 or DJ41_RS09355) and DJ41_RS06220 and unknown genes and DJ41_RS07925 and DJ41_RS04700)
   MetaNetX MNXR70083

Genes: 575584.3.3077_5.peg, 575584.3.2187_1.peg, 575584.3.2188_4.peg, 575584.3.69_19.peg, 575584.3.861_12.peg, 575584.3.2906_6.peg, 575584.3.3078_6.peg, 575584.3.409_14.peg, 575584.3.3400_13.peg, DJ41_RS18475, DJ41_RS07815, DJ41_RS14645, DJ41_RS11670, DJ41_RS14725, DJ41_RS09355, DJ41_RS06220, DJ41_RS07925, DJ41_RS04700

Subsystem: Pyrimidine synthesis